NP_bin_67_pep (JianfengLiu1/Biohydrogen_GEMs_iMeta): Cofactor and Prosthetic Group Metabolism
Organism: an organism or community that the file does not name
3 reactions and 2 genes.
The model file names no subsystems; reactions are grouped by the subsystem or pathway that their identifiers have in BiGG, VMH, KEGG or MetaCyc, so a group may be only a fragment of its pathway.

reaction | equation | compartment | EC | gene rule | PMID
GTPDPK_1: ATP:GTP 3'-diphosphotransferase | ATP + GTP => AMP + Guanosine 3'-diphosphate 5'-triphosphate + H+ | cytosol | 2.7.6.5 | NP_bin_67_GM000150 | -
PNP_1: Purine-nucleoside phosphorylase | Phosphate + N Ribosylnicotinamide <=> Nicotinamide + Alpha-D-Ribose 1-phosphate + H+ | cytosol | - | - | -
THIORDXi: Hydrogen peroxide reductase (thioredoxin) | Hydrogen peroxide + Reduced thioredoxin => 2 H2O + Oxidized thioredoxin | cytosol | 1.11.1.15, 1.11.1.16 | NP_bin_67_GM000355 | -